# Cardiolipin Biosynthesis CL(18:0/18:2(9Z,12Z)/18:4(6Z,9Z,12Z,15Z)/16:1(9Z)) (SMP0290075)

Organism: Mus musculus
Category: Metabolite Pathway / Metabolic

## Summary
Cardiolipin (CL) is an important component of the inner mitochondrial membrane where it constitutes about 20% of the total lipid composition. It is essential for the optimal function of numerous enzymes that are involved in mitochondrial energy metabolism (Wikipedia). Cardiolipin biosynthesis occurs mainly in the mitochondria, but there also exists an alternative synthesis route for CDP-diacylglycerol that takes place in the endoplasmic reticulum. This second route may supplement this pathway. All membrane-localized enzymes are coloured dark green in the image. First, dihydroxyacetone phosphate (or glycerone phosphate) from glycolysis is used by the cytosolic enzyme glycerol-3-phosphate dehydrogenase [NAD(+)] to synthesize sn-glycerol 3-phosphate. Second, the mitochondrial outer membrane enzyme glycerol-3-phosphate acyltransferase esterifies an acyl-group to the sn-1 position of sn-glycerol 3-phosphate to form 1-acyl-sn-glycerol 3-phosphate (lysophosphatidic acid or LPA). Third, the enzyme 1-acyl-sn-glycerol-3-phosphate acyltransferase converts LPA into phosphatidic acid (PA or 1,2-diacyl-sn-glycerol 3-phosphate) by esterifying an acyl-group to the sn-2 position of the glycerol backbone. PA is then transferred to the inner mitochondrial membrane to continue cardiolipin synthesis. Fourth, magnesium-dependent phosphatidate cytidylyltransferase catalyzes the conversion of PA into CDP-diacylglycerol. Fifth, CDP-diacylglycerol--glycerol-3-phosphate 3-phosphatidyltransferase synthesizes phosphatidylglycerophosphate (PGP). Sixth, phosphatidylglycerophosphatase and protein-tyrosine phosphatase dephosphorylates PGP to form phosphatidylglycerol (PG). Last, cardiolipin synthase catalyzes the synthesis of cardiolipin by transferring a phosphatidyl group from a second CDP-diacylglycerol to PG. It requires a divalent metal cation cofactor.

## Proteins
Glycerol-3-phosphate dehydrogenase [NAD(+)], cytoplasmic (Gpd1, P13707); Glycerol-3-phosphate dehydrogenase [NAD(+)], cytoplasmic (Gpd1, Q5DTS5); 1-Acyl-sn-glycerol-3-phosphate acyltransferase epsilon (Agpat5, Q9D1E8); 1-acyl-sn-glycerol-3-phosphate acyltransferase epsilon (Agpat5, Q8CGN6); Phosphatidate cytidylyltransferase 2 (Cds2, Q99L43); Phosphatidate cytidylyltransferase 2 (Cds2, Q6NSU1); CDP-diacylglycerol--glycerol-3-phosphate 3-phosphatidyltransferase, mitochondrial (Pgs1, Q8BHF7); CDP-diacylglycerol--glycerol-3-phosphate 3-phosphatidyltransferase, mitochondrial (Pgs1, Q8R4R7); Phosphatidylglycerophosphatase and protein-tyrosine phosphatase 1 (Ptpmt1, Q66GT5); Phosphatidylglycerophosphatase and protein-tyrosine phosphatase 1 (Ptpmt1, Q9D622); Glycerol-3-phosphate acyltransferase; Cardiolipin synthase

## Genes in the diagram
Gpam, Crls1

## Metabolites
CDP-DG(18:0/18:2(9Z,12Z)); Coenzyme A; Cytidine monophosphate; Cytidine triphosphate; Dihydroxyacetone phosphate; Glycerol 3-phosphate; Heptadecanoyl-CoA; Hydrogen Ion; Linoleoyl-CoA; LysoPA(18:0/0:0); NAD; NADH; PA(18:0/18:2(9Z,12Z)); PG(16:0/16:0); PGP(18:0/18:2(9Z,12Z)); Phosphate; Pyrophosphate; Water

## Reactions among these elements
1. Dihydroxyacetone phosphate + NADH => Glycerol 3-phosphate + NAD; catalyst: Glycerol-3-phosphate dehydrogenase [NAD(+)], cytoplasmic (Gpd1)
2. LysoPA(18:0/0:0) + Linoleoyl-CoA => PA(18:0/18:2(9Z,12Z)) + Coenzyme A; catalyst: 1-Acyl-sn-glycerol-3-phosphate acyltransferase epsilon (Agpat5)
3. Cytidine triphosphate + PA(18:0/18:2(9Z,12Z)) => Pyrophosphate + CDP-DG(18:0/18:2(9Z,12Z)); catalyst: Phosphatidate cytidylyltransferase 2 (Cds2)
4. CDP-DG(18:0/18:2(9Z,12Z)) + Glycerol 3-phosphate => PGP(18:0/18:2(9Z,12Z)) + Cytidine monophosphate; catalyst: CDP-diacylglycerol--glycerol-3-phosphate 3-phosphatidyltransferase, mitochondrial (Pgs1)

## References
PMID 3027100, PMID 3755721, PMID 3015943, PMID 1721057, PMID 16682971, PMID 16141072